JX_bin_31_pep (JianfengLiu1/Biohydrogen_GEMs_iMeta): Valine, leucine, and isoleucine metabolism
Organism: an organism or community that the file does not name
18 reactions and 13 genes.
The model file names no subsystems; reactions are grouped by the subsystem or pathway that their identifiers have in BiGG, VMH, KEGG or MetaCyc, so a group may be only a fragment of its pathway.

1. Acetolactate synthase, EC 2.2.1.6
   H+ + 2 Pyruvate → (S)-2-Acetolactate + CO2  (cytosol)
   Genes: JX_bin_31_GM000207 or JX_bin_31_GM000208 or JX_bin_31_GM000998 or JX_bin_31_GM001208 or (JX_bin_31_GM000207 and JX_bin_31_GM000208) or (JX_bin_31_GM000207 and JX_bin_31_GM001208) or (JX_bin_31_GM000208 and JX_bin_31_GM000998)

2. Ketol-acid reductoisomerase (2,3-dihydroxy-3-methylbutanoate), EC 1.1.1.383, 1.1.1.86
   (R)-2,3-Dihydroxy-3-methylbutanoate + NADP+ ⇌ (S)-2-Acetolactate + H+ + NADPH  (cytosol)
   Genes: JX_bin_31_GM000992

3. Acyl CoA dehydrogenase  isobutyryl CoA, EC 1.3.99.2
   2 Isobutyryl-CoA + O2 → 2 2-Methylprop-2-enoyl-CoA + 2 H2O  (cytosol)

4. Dihydroxy-acid dehydratase (2,3-dihydroxy-3-methylbutanoate), EC 4.2.1.9
   (R)-2,3-Dihydroxy-3-methylbutanoate → 3-Methyl-2-oxobutanoate + H2O  (cytosol)
   Genes: JX_bin_31_GM000997

5. 2-isopropylmalate synthase, EC 2.3.3.13
   3-Methyl-2-oxobutanoate + Acetyl-CoA + H2O → 3-Carboxy-3-hydroxy-4-methylpentanoate + CoA + H+  (cytosol)
   Genes: JX_bin_31_GM000450 or JX_bin_31_GM000993

6. 2-isopropylmalate hydratase, EC 4.2.1.33
   2-Isopropylmaleate + H2O ⇌ 3-Carboxy-3-hydroxy-4-methylpentanoate  (cytosol)
   Genes: JX_bin_31_GM000669 and JX_bin_31_GM000994

7. Valine dehydrogenase, EC 1.4.1.23, 1.4.1.9
   H2O + NAD+ + L-Valine ⇌ 3-Methyl-2-oxobutanoate + H+ + NADH + Ammonium  (cytosol)
   Genes: JX_bin_31_GM000407

8. 3-isopropylmalate dehydrogenase, EC 1.1.1.85
   3-Carboxy-2-hydroxy-4-methylpentanoate + NAD+ → 3-Carboxy-4-methyl-2-oxopentanoate + H+ + NADH  (cytosol)
   Genes: JX_bin_31_GM000996

9. 2-Oxo-4-methyl-3-carboxypentanoate decarboxylation, EC 1.1.1.85
   3-Carboxy-4-methyl-2-oxopentanoate + H+ → 4-Methyl-2-oxopentanoate + CO2  (cytosol)
   Genes: JX_bin_31_GM000996 (can also be spontaneous)

10. L leucine dehydrogenase, EC 1.4.1.9
   H2O + L-Leucine + NAD+ ⇌ 4-Methyl-2-oxopentanoate + H+ + NADH + Ammonium  (cytosol)
   Genes: JX_bin_31_GM000407

11. 3-isopropylmalate dehydratase, EC 4.2.1.33
   3-Carboxy-2-hydroxy-4-methylpentanoate ⇌ 2-Isopropylmaleate + H2O  (cytosol)
   Genes: JX_bin_31_GM000669 and JX_bin_31_GM000994

12. Isovaleryl CoA synthetase
   3-Methylbutanoic acid + ATP + CoA → AMP + Isovaleryl-CoA + Diphosphate  (cytosol)

13. MB2CFO
   FAD + 2-methylbutanoyl-CoA → Trans-2-Methylbut-2-enoyl-CoA + FADH2 + 4 H+  (cytosol)
   Genes: JX_bin_31_GM000578

14. Methylmalonate semialdehyde dehydrogenase, EC 1.2.1.27
   2-Methyl-3-oxopropanoate + CoA + NAD+ → CO2 + NADH + Propanoyl-CoA  (cytosol)

15. L-threonine deaminase, EC 4.3.1.19
   L-Threonine → 2-Oxobutanoate + Ammonium  (cytosol)

16. 2-aceto-2-hydroxybutanoate synthase, EC 2.2.1.6
   2-Oxobutanoate + H+ + Pyruvate → (S)-2-Aceto-2-hydroxybutanoate + CO2  (cytosol)
   Genes: JX_bin_31_GM000207 or JX_bin_31_GM000208 or JX_bin_31_GM000998 or JX_bin_31_GM001208 or (JX_bin_31_GM000207 and JX_bin_31_GM000208) or (JX_bin_31_GM000207 and JX_bin_31_GM001208) or (JX_bin_31_GM000208 and JX_bin_31_GM000998)

17. Ketol-acid reductoisomerase (2-Acetolactate), EC 1.1.1.86
   (S)-2-Aceto-2-hydroxybutanoate + H+ + NADPH ⇌ (R)-2,3-Dihydroxy-3-methylpentanoate + NADP+  (cytosol)
   Genes: JX_bin_31_GM000992

18. Dihydroxy-acid dehydratase (2,3-dihydroxy-3-methylpentanoate), EC 4.2.1.9
   (R)-2,3-Dihydroxy-3-methylpentanoate → (S)-3-Methyl-2-oxopentanoate + H2O  (cytosol)
   Genes: JX_bin_31_GM000997

Genes: JX_bin_31_GM000207, JX_bin_31_GM000208, JX_bin_31_GM000998, JX_bin_31_GM001208, JX_bin_31_GM000997, JX_bin_31_GM000996, JX_bin_31_GM000669, JX_bin_31_GM000994, JX_bin_31_GM000450, JX_bin_31_GM000993, JX_bin_31_GM000992, JX_bin_31_GM000407, JX_bin_31_GM000578